Tyrosine metabolism in Roseiflexus castenholzii DSM 13941
Subsystem of KBase model GCF_000017805.1, a genome-scale metabolic model of Roseiflexus castenholzii DSM 13941. It holds 6 reactions and 5 genes.
The model file names no subsystems; reactions are grouped by the subsystem or pathway that their identifiers have in BiGG, VMH, KEGG or MetaCyc, so a group may be only a fragment of its pathway.

1. rxn02885, EC 5.3.2.M1, 5.3.3.-
   2-Hydroxyhepta-2,4-dienedioate => 2-Oxohept-3-enedioate  (cytosol)
   Genes: RCAS_RS02265

2. rxn01203, EC 4.1.2.-
   2,4-Dihydroxyhept-2-enedioate => Pyruvate + 4-Oxobutanoate  (cytosol)
   Genes: RCAS_RS04230

3. 5-carboxymethyl-2-hydroxymuconic-semialdehyde:NAD+ oxidoreductase, EC 1.1.1.312, 1.2.1.45, 1.2.1.60
   H2O + NAD + 5-Carboxymethyl-2-hydroxymuconic semialdehyde => NADH + 2 H+ + 5-Carboxymethyl-2-hydroxymuconate  (cytosol)
   Genes: RCAS_RS12420

4. 5-Carboxymethyl-2-hydroxymuconate delta2,delta4-2-oxo,delta3-isomerase, EC 5.3.3.10
   5-Carboxymethyl-2-hydroxymuconate <=> 5-Carboxy-2-oxohept-3-enedioate  (cytosol)
   Genes: RCAS_RS15590

5. 3-Hydroxyphenylacetate,NADH:oxygen oxidoreductase (3-hydroxylating), EC 1.14.13.3, 1.14.14.9
   NADH + O2 + H+ + 3-Hydroxyphenylacetate => H2O + NAD + Homoprotocatechuate  (cytosol)
   Genes: RCAS_RS12460

6. 4-hydroxyphenylacetate,NADH:oxygen oxidoreductase (3-hydroxylating), EC 1.14.13.3, 1.14.14.9
   NADH + O2 + H+ + 4-Hydroxyphenylacetate => H2O + NAD + Homoprotocatechuate  (cytosol)
   Genes: RCAS_RS12460

Genes: RCAS_RS02265, RCAS_RS04230, RCAS_RS15590, RCAS_RS12420, RCAS_RS12460